AGORA2 Lactobacillus kunkeei DSM 12361 ATCC 700308: Pyrimidine synthesis
Organism: Lactobacillus kunkeei DSM 12361 ATCC 700308
23 reactions and 17 genes.
Reactions are grouped by the subsystem they have in other AGORA2 strains.

reaction | equation | compartment | EC | gene rule | PMID
Carbamoyl-Phosphate Synthase (Glutamine-Hydrolysing) | 2 ATP + L-glutamine + H2O + Bicarbonate → 2 ADP + Carbamoyl phosphate + L-glutamate + 2 H+ + phosphate | cytoplasm | 6.3.5.5 | (RZ79_RS00410 or RZ79_RS01045 or RZ79_RS03250) and (RZ79_RS03245 or RZ79_RS00405 or RZ79_RS01050) | -
aspartate carbamoyltransferase | L-aspartate + Carbamoyl phosphate → N-Carbamoyl-L-aspartate + H+ + phosphate | cytoplasm | 2.1.3.2 | RZ79_RS01035 | -
Dihydroorotase | (S)-dihydroorotate + H2O ⇌ N-Carbamoyl-L-aspartate + H+ | cytoplasm | 3.5.2.3 | RZ79_RS01040 | -
CTP Synthase (Glutamine) | ATP + L-glutamine + H2O + UTP → ADP + CTP + L-glutamate + 2 H+ + phosphate | cytoplasm | 6.3.4.2 | RZ79_RS01495 | -
dihydoorotic acid dehydrogenase (quinone8) | (S)-dihydroorotate + Ubiquinone-8 → Orotate + Ubiquinol-8 | cytoplasm | 1.3.5.2 | RZ79_RS01055 and unknown gene | -
Orotidine-5-phosphate pyrophosphate phosphoribosyltransferase | Orotate + 5-Phospho-alpha-D-ribose 1-diphosphate → Orotidine 5-phosphate + Diphosphate | cytoplasm | 2.4.2.10 | RZ79_RS06930 | -
Orotidine-5-Phosphate Decarboxylase | H+ + Orotidine 5-phosphate → CO2 + UMP | cytoplasm | 4.1.1.23 | RZ79_RS06925 | -
dihydroorotic acid (menaquinone-8) | (S)-dihydroorotate + Menaquinone 8 → Menaquinol 8 + Orotate | cytoplasm | 1.3.5.2 | RZ79_RS01055 and unknown gene | -
Uridine Kinase (ATP:Uridine) | ATP + Uridine → ADP + H+ + UMP | cytoplasm | 2.7.1.213, 2.7.1.48 | RZ79_RS03665 | -
cytidine kinase (dCTP:Cytidine) | Cytidine + dCTP → CMP + dCDP + H+ | cytoplasm | 2.7.1.48 | RZ79_RS03665 | -
cytidine kinase (dUTP:Cytidine) | Cytidine + dUTP → CMP + dUDP + H+ | cytoplasm | 2.7.1.48 | RZ79_RS03665 | -
cytidine kinase (dATP:Cytidine) | Cytidine + dATP → CMP + dADP + H+ | cytoplasm | 2.7.1.48 | RZ79_RS03665 | -
cytidine kinase (dGTP:Cytidine) | Cytidine + dGTP → CMP + dGDP + H+ | cytoplasm | 2.7.1.48 | RZ79_RS03665 | -
cytidine kinase (dTTP:Cytidine) | Cytidine + dTTP → CMP + dTDP + H+ | cytoplasm | 2.7.1.48 | RZ79_RS03665 | -
uridine kinase (GTP:Uridine) | GTP + Uridine → GDP + H+ + UMP | cytoplasm | 2.7.1.48 | RZ79_RS03665 | -
uridine kinase (ITP:Uridine) | ITP(3-) + Uridine → H+ + IDP(3-) + UMP | cytoplasm | 2.7.1.48 | RZ79_RS03665 | -
uridine kinase (UTP:Uridine) | Uridine + UTP → H+ + UDP + UMP | cytoplasm | 2.7.1.48 | RZ79_RS03665 | -
uridine kinase (dCTP:Uridine) | dCTP + Uridine → dCDP + H+ + UMP | cytoplasm | 2.7.1.48 | RZ79_RS03665 | -
uridine kinase (dUTP:Uridine) | dUTP + Uridine → dUDP + H+ + UMP | cytoplasm | 2.7.1.48 | RZ79_RS03665 | -
uridine kinase (dATP:Uridine) | dATP + Uridine → dADP + H+ + UMP | cytoplasm | 2.7.1.48 | RZ79_RS03665 | -
uridine kinase (dGTP:Uridine) | dGTP + Uridine → dGDP + H+ + UMP | cytoplasm | 2.7.1.48 | RZ79_RS03665 | -
uridine kinase (dTTP:Uridine) | dTTP + Uridine → dTDP + H+ + UMP | cytoplasm | 2.7.1.48 | RZ79_RS03665 | -
yUMP synthetase | alpha-D-Ribose 5-phosphate + uracil ⇌ H2O + Pseudouridine 5-phosphate | cytoplasm | 4.2.1.70 | (RZ79_RS04065 and RZ79_RS04950) or (unknown gene and RZ79_RS03260 and RZ79_RS03825 and unknown genes | -

Genes: RZ79_RS01035, RZ79_RS00410, RZ79_RS01045, RZ79_RS03250, RZ79_RS03245, RZ79_RS00405, RZ79_RS01050, RZ79_RS01495, RZ79_RS01055, RZ79_RS01040, RZ79_RS06925, RZ79_RS06930, RZ79_RS03665, RZ79_RS04065, RZ79_RS04950, RZ79_RS03260, RZ79_RS03825